Vitamin B6 metabolism in Carnobacterium maltaromaticum
Subsystem of Carnobacterium_maltaromaticum_A42_bc86_testmultiplegenomes (TheMEMOLab/SalmonMicrobialGenomeAtlas_SMGA), a genome-scale metabolic model of Carnobacterium maltaromaticum. It holds 7 reactions and 10 genes.

1. Pyridoxine biosynthesis glutamine amidotransferase (PLPS)
   Glyceraldehyde 3-phosphate + L-glutamine + D-ribulose 5-phosphate(2-) => L-glutamate + 3 H2O + H+ + phosphate + Pyridoxal 5-phosphate  (cytosol)
   Genes: Carnobacterium_maltaromaticum_A42_bc86__testmultiplegenomes.RAST.CDS.2828 or Carnobacterium_maltaromaticum_A42_bc86__testmultiplegenomes.RAST.CDS.2827

2. O-Phospho-4-hydroxy-L-threonine:2-oxoglutarate aminotransferase (OHPBAT), EC 2.6.1.52
   L-glutamate + 2-Oxo-3-hydroxy-4-phosphobutanoate <=> 2-Oxoglutarate + O-Phospho-4-hydroxy-L-threonine  (cytosol)
   Genes: Carnobacterium_maltaromaticum_A42_bc86__testmultiplegenomes.RAST.CDS.1147 or Carnobacterium_maltaromaticum_A42_bc86__testmultiplegenomes.RAST.CDS.1146

3. 4-Hydroxy-L-threonine synthase (4HTHRS), EC 4.2.3, 4.2.3.1
   H2O + O-Phospho-4-hydroxy-L-threonine => 4-Hydroxy-L-threonine + phosphate  (cytosol)
   Genes: Carnobacterium_maltaromaticum_A42_bc86__testmultiplegenomes.RAST.CDS.366

4. Pyridoxal 5-Phosphate Phosphatase (PYDXPP), EC 3.1.3.74
   H2O + Pyridoxal 5-phosphate => phosphate + Pyridoxal  (cytosol)
   Genes: Carnobacterium_maltaromaticum_A42_bc86__testmultiplegenomes.RAST.CDS.1674

5. Pyridoxal Kinase (PYDXK), EC 2.7.1.35
   ATP + Pyridoxal => ADP + H+ + Pyridoxal 5-phosphate  (cytosol)
   Genes: (Carnobacterium_maltaromaticum_A42_bc86__testmultiplegenomes.RAST.CDS.989 or Carnobacterium_maltaromaticum_A42_bc86__testmultiplegenomes.RAST.CDS.990) or (Carnobacterium_maltaromaticum_A42_bc86__testmultiplegenomes.RAST.CDS.759 or Carnobacterium_maltaromaticum_A42_bc86__testmultiplegenomes.RAST.CDS.758)

6. Pyridoxamine Kinase (PYDAMK), EC 2.7.1.35
   ATP + Pyridoxamine => ADP + H+ + Pyridoxamine 5-phosphate  (cytosol)
   Genes: (Carnobacterium_maltaromaticum_A42_bc86__testmultiplegenomes.RAST.CDS.989 or Carnobacterium_maltaromaticum_A42_bc86__testmultiplegenomes.RAST.CDS.990) or (Carnobacterium_maltaromaticum_A42_bc86__testmultiplegenomes.RAST.CDS.759 or Carnobacterium_maltaromaticum_A42_bc86__testmultiplegenomes.RAST.CDS.758)

7. Pyridoxine Kinase (PYDXNK), EC 2.7.1.35
   ATP + Pyridoxine => ADP + H+ + Pyridoxine 5-phosphate  (cytosol)
   Genes: Carnobacterium_maltaromaticum_A42_bc86__testmultiplegenomes.RAST.CDS.990 or Carnobacterium_maltaromaticum_A42_bc86__testmultiplegenomes.RAST.CDS.989